CLasA4_M13 (cristalzucsd/Liberibacter): Steroid biosynthesis
Organism: an organism or community that the file does not name
10 reactions and 4 genes.

1. 1-deoxy-D-xylulose 5-phosphate synthase (DXPS), EC 2.2.1.7
   H+ + Pyruvate + Glyceraldehyde 3-phosphate => CO2 + 1-deoxy-D-xylulose 5-phosphate  (cytosol)
   Genes: VBICanLib130745_0571

2. 1-deoxy-D-xylulose reductoisomerase (DXPRIi), EC 1.1.1.267
   NADPH + H+ + 1-deoxy-D-xylulose 5-phosphate => NADP+ + 2-C-methyl-D-erythritol 4-phosphate  (cytosol)

3. 2-C-methyl-D-erythritol 4-phosphate cytidylyltransferase (MEPCT), EC 2.7.7.60
   H+ + CTP + 2-C-methyl-D-erythritol 4-phosphate => Diphosphate + 4-(cytidine 5'-diphospho)-2-C-methyl-D-erythritol  (cytosol)

4. 4-(cytidine 5'-diphospho)-2-C-methyl-D-erythritol kinase (CDPMEK), EC 2.7.1.148
   ATP + 4-(cytidine 5'-diphospho)-2-C-methyl-D-erythritol => H+ + ADP + 2-phospho-4-(cytidine 5'-diphospho)-2-C-methyl-D-erythritol  (cytosol)

5. 2-C-methyl-D-erythritol 2,4-cyclodiphosphate synthase (MECDPS), EC 4.6.1.12
   2-phospho-4-(cytidine 5'-diphospho)-2-C-methyl-D-erythritol => CMP + 2-C-methyl-D-erythritol 2,4-cyclodiphosphate  (cytosol)

6. 2C-methyl-D-erythritol 2,4 cyclodiphosphate dehydratase (MECDPDH)
   H+ + 2-C-methyl-D-erythritol 2,4-cyclodiphosphate => H2O + 1-hydroxy-2-methyl-2-(E)-butenyl 4-diphosphate  (cytosol)

7. 1-hydroxy-2-methyl-2-(E)-butenyl 4-diphosphate reductase (ipdp) (IPDPS), EC 1.17.1.2
   H+ + NADH + 1-hydroxy-2-methyl-2-(E)-butenyl 4-diphosphate => H2O + NAD+ + Isopentenyl diphosphate  (cytosol)
   Genes: VBICanLib130745_0979

8. Dimethylallyltranstransferase (DMATT), EC 2.5.1.1
   Isopentenyl diphosphate + Dimethylallyl diphosphate => Diphosphate + Geranyl diphosphate  (cytosol)
   Genes: (VBICanLib130745_1062) or (VBICanLib130745_0490)

9. Geranyltranstransferase (GRTT), EC 2.5.1.10
   Isopentenyl diphosphate + Geranyl diphosphate => Diphosphate + Farnesyl diphosphate  (cytosol)
   Genes: (VBICanLib130745_1062) or (VBICanLib130745_0490)

10. Isopentenyl-diphosphate D-isomerase (IPDDI), EC 5.3.3.2
   Isopentenyl diphosphate <=> Dimethylallyl diphosphate  (cytosol)